Pathway: Butanoate metabolism - Cyanobacterium endosymbiont of Epithemia clementina
KEGG pathway ceec00650
Organism: Cyanobacterium endosymbiont of Epithemia clementina (Prokaryotes > Bacteria > Cyanobacteriota > unclassified Cyanobacteria)
Genes are placed on KEGG's reference pathway by orthology. The organism may not use every step.
Only part of this genome's gene assignments is listed here.
Class: Metabolism > Carbohydrate metabolism

Reactions
- Pyruvate => (S)-2-Acetolactate. (S)-2-Acetolactate + CO2 <=> 2 Pyruvate (R00226, EC 2.2.1.6). Catalysed by acetolactate synthase I/II/III large subunit: P3F56_01135, ilvB (P3F56_03745); acetolactate synthase I/III small subunit: ilvN (P3F56_02825).
